One subsystem of AGORA2 Escherichia coli KTE175, a genome-scale metabolic model of Escherichia coli KTE175, version 2.01: 23 reactions and 46 genes.

1. aspartate kinase, irreversible
   L-aspartate + ATP -> 4-Phospho-L-aspartate + ADP  (cytosol)
   Genes: 1181725.3.5151.peg or 1181725.3.56.peg or 1181725.3.601.peg

2. aspartate-semialdehyde dehydrogenase, EC 1.2.1.11
   L-Aspartate 4-semialdehyde + NADP+ + phosphate <-> 4-Phospho-L-aspartate + H+ + NADPH  (cytosol)
   Genes: 1181725.3.3264_2.peg or 1181725.3.4591_2.peg

3. Choline sulfate sulfohydrolase, EC 3.1.6.6
   Choline sulfate + H2O -> Choline + H+ + sulfate  (cytosol)
   Genes: A135_RS01540

4. choline dehydrogenase, EC 1.1.1.-, 1.1.1.1
   Choline + NAD+ -> betaine aldehyde + H+ + NADH  (cytosol)
   Genes: (A135_RS19655 or WP_001159126.1) or (WP_000864948.1 or WP_000061766.1 or A135_RS19590 or A135_RS12925 or WP_000646085.1 or WP_000234742.1 or A135_RS13730 or WP_000645210.1 or A135_RS18015 or WP_001058819.1 or A135_RS22205 or A135_RS02025)

5. betaine-aldehyde dehydrogenase, EC 1.2.1.8
   betaine aldehyde + H2O + NAD+ -> glycine betaine + 2 H+ + NADH  (cytosol)
   Genes: A135_RS19650

6. betaine-aldehyde dehydrogenase, EC 1.2.1.8
   betaine aldehyde + H2O + NADP+ -> glycine betaine + 2 H+ + NADPH  (cytosol)
   Genes: A135_RS19650

7. homoserine dehydrogenase (NADH), EC 1.1.1.3
   L-homoserine + NAD+ <-> L-Aspartate 4-semialdehyde + H+ + NADH  (cytosol)
   Genes: 1181725.3.5151_1.peg or 1181725.3.601_1.peg

8. homoserine dehydrogenase (NADPH), EC 1.1.1.3
   L-homoserine + NADP+ <-> L-Aspartate 4-semialdehyde + H+ + NADPH  (cytosol)
   Genes: 1181725.3.5151.peg or 1181725.3.601.peg

9. homoserine kinase, EC 2.7.1.39
   ATP + L-homoserine -> ADP + H+ + O-phosphonato-L-homoserine(2-)  (cytosol)
   Genes: 1181725.3.602_6.peg

10. Threonine Synthase, EC 4.2.3.1
   H2O + O-phosphonato-L-homoserine(2-) -> phosphate + L-threonine  (cytosol)
   Genes: 1181725.3.603.peg

11. Threonine aldolase
   L-threonine -> Acetaldehyde + Glycine  (cytosol)
   Genes: 1181725.3.1488.peg

12. glycine-cleavage complex, EC 1.4.4.2
   Glycine + H+ + Lipoylprotein -> S-Aminomethyldihydrolipoylprotein + CO2  (cytosol)
   Genes: A135_RS05970 or WP_001266906.1

13. glycine cleavage complex, EC 2.1.2.10
   S-Aminomethyldihydrolipoylprotein + 5,6,7,8-Tetrahydrofolate -> Dihydrolipolprotein + 5,10-Methylenetetrahydrofolate + Ammonium  (cytosol)
   Genes: (A135_RS05965 and A135_RS05960) or (WP_001028626.1 or A135_RS07940)

14. glycine-cleavage complex, EC 1.8.1.4
   Dihydrolipolprotein + NAD+ -> H+ + Lipoylprotein + NADH  (cytosol)
   Genes: A135_RS20755 or (A135_RS05970 and A135_RS05965) or (unknown gene and A135_RS05965 and unknown gene)

15. Glycine Hydroxymethyltransferase, Reversible, EC 2.1.2.1
   L-serine + 5,6,7,8-Tetrahydrofolate <-> Glycine + H2O + 5,10-Methylenetetrahydrofolate  (cytosol)
   Genes: 1181725.3.3550.peg

16. glycine C-acetyltransferase, EC 2.3.1.29
   Acetyl-CoA + Glycine <-> L-2-amino-3-oxobutanoic acid + CoA  (cytosol)
   Genes: 1181725.3.4119_5.peg or 1181725.3.4805_4.peg

17. L-threonine dehydrogenase, EC 1.1.1.103
   NAD+ + L-threonine -> L-2-amino-3-oxobutanoic acid + H+ + NADH  (cytosol)
   Genes: 1181725.3.4804.peg

18. L-Threonine Deaminase, EC 4.3.1.19
   L-threonine -> 2-Oxobutanoate + Ammonium  (cytosol)
   Genes: 1181725.3.4273_2.peg or 1181725.3.4958_3.peg

19. O-carbamoyl-L-serine ammonia-lyase (decarboxylating; pyruvate-forming)
   H2O + H+ + O-Carbamoyl-L-serine <-> CO2 + 2 Ammonium + Pyruvate  (cytosol)
   Genes: WP_000626404.1

20. 3-Phospho-D-glycerateNAD+ 2-oxidoreductase, EC 1.1.1.95
   3-Phospho-D-glycerate + NAD+ <-> 3-phosphonatooxypyruvate(3-) + H+ + NADH  (cytosol)
   Genes: 1181725.3.1633.peg or 1181725.3.3830.peg

21. Phosphoserine Transaminase, EC 2.6.1.52
   3-phosphonatooxypyruvate(3-) + L-glutamate -> 2-Oxoglutarate + O-Phospho-L-serine  (cytosol)
   Genes: 1181725.3.1524_2.peg

22. Phosphoserine Phosphatase (L-Serine), EC 3.1.3.3
   H2O + O-Phospho-L-serine -> phosphate + L-serine  (cytosol)
   Genes: 1181725.3.582_4.peg

23. d_Serine deaminase, EC 4.3.1.18
   D-serine -> Ammonium + Pyruvate  (cytosol)
   Genes: WP_000426446.1 or A135_RS08485

Subsystem: Glycine, serine, alanine, and threonine metabolism